Path2Models BMID000000141959: Isoquinoline alkaloid biosynthesis
Organism: Hyphomonas neptunium (strain ATCC 15444)
3 reactions and 5 genes.
The model assigns no subsystems; reactions are grouped by the KEGG pathway of their KEGG reaction, so a group may be only a fragment of its pathway. Arrows are two-way because the pipeline did not curate directions.

reaction | equation | compartment | EC | gene rule | PMID
MNXR32524_i: L-tyrosine:2-oxoglutarate aminotransferase | 2-oxoglutarate + L-tyrosine zwitterion <=> 3-(4-hydroxyphenyl)pyruvate + L-glutamate | intracellular | 2.6.1.1, 2.6.1.5, 2.6.1.57, 2.6.1.9 | HNE_2968 or HNE_0095 or HNE_1125 or HNE_0652 | -
MNXR14134_i: L-Tyrosine:oxygen oxidoreductase (deaminating) | H(+) + H2O + dioxygen + L-tyrosine zwitterion <=> H(+) + NH4(+) + 3-(4-hydroxyphenyl)pyruvate + hydrogen peroxide | intracellular | 1.4.3.2 | HNE_0095 or HNE_0652 or HNE_1125 or HNE_2968 | -
MNXR222_i: 4-(2-Aminoethyl)-1,2-benzenediol:oxygen oxidoreductase(deaminating)(flavin-containing) | H2O + dopamine + dioxygen <=> 3,4-dihydroxyphenylacetaldehyde + NH4(+) + hydrogen peroxide | intracellular | 1.4.3.21, 1.4.3.4, 1.4.3.6, 1.4.9.2 | MetaCyc_GI69_230_MONOMER | -

Genes: HNE_2968, HNE_0095, HNE_1125, HNE_0652, MetaCyc_GI69_230_MONOMER